One subsystem of 1496.2543.PATRIC.KEGGprot.bhi (csbl/cdifficile_diet_interactions), a genome-scale metabolic model of an organism or community that the file does not name: 3 reactions and 6 genes.
The model file names no subsystems; reactions are grouped by the subsystem or pathway that their identifiers have in BiGG, VMH, KEGG or MetaCyc, so a group may be only a fragment of its pathway.
Identifiers like cdf:CD630_34630 are KEGG genes, often of other species, which seem to stand in for this genome's matching genes.

- L-Alanine <=> D-Alanine in the cytosol. ALAR (EC 5.1.1.1), encoded by cdf:CD630_34630 or cth:Cthe_2697.
- ATP + 2 D-Alanine => ADP + Phosphate + H+ + Ala-Ala in the cytosol. ALAALAr (EC 6.3.2.4), encoded by mmn:midi_01206 or cdf:CD630_14080.
- (Ribitol phosphate)n + ATP + D-Alanine <=> O-D-Alanyl-poly(ribitol phosphate) + PPi + AMP + H+ in the cytosol. D-Alanine:poly(ribitol phosphate) ligase (AMP-forming) (EC 6.1.1.13), encoded by cdc:CD196_2695 or cdc:CD196_2697.

Subsystem: D-Alanine metabolism